Cardiolipin Biosynthesis CL(10:0/12:0/i-12:0/i-14:0) (SMP0176776, PW178468)

Organism: Homo sapiens
Category: Metabolic

Summary
Cardiolipin (CL) is an important component of the inner mitochondrial membrane where it constitutes about 20% of the total lipid composition. It is essential for the optimal function of numerous enzymes that are involved in mitochondrial energy metabolism (Wikipedia). Cardiolipin biosynthesis occurs mainly in the mitochondria, but there also exists an alternative synthesis route for CDP-diacylglycerol that takes place in the endoplasmic reticulum. This second route may supplement this pathway. All membrane-localized enzymes are coloured dark green in the image. First, dihydroxyacetone phosphate (or glycerone phosphate) from glycolysis is used by the cytosolic enzyme glycerol-3-phosphate dehydrogenase [NAD(+)] to synthesize sn-glycerol 3-phosphate. Second, the mitochondrial outer membrane enzyme glycerol-3-phosphate acyltransferase esterifies an acyl-group to the sn-1 position of sn-glycerol 3-phosphate to form 1-acyl-sn-glycerol 3-phosphate (lysophosphatidic acid or LPA). Third, the enzyme 1-acyl-sn-glycerol-3-phosphate acyltransferase converts LPA into phosphatidic acid (PA or 1,2-diacyl-sn-glycerol 3-phosphate) by esterifying an acyl-group to the sn-2 position of the glycerol backbone. PA is then transferred to the inner mitochondrial membrane to continue cardiolipin synthesis. Fourth, magnesium-dependent phosphatidate cytidylyltransferase catalyzes the conversion of PA into CDP-diacylglycerol. Fifth, CDP-diacylglycerol--glycerol-3-phosphate 3-phosphatidyltransferase synthesizes phosphatidylglycerophosphate (PGP). Sixth, phosphatidylglycerophosphatase and protein-tyrosine phosphatase dephosphorylates PGP to form phosphatidylglycerol (PG). Last, cardiolipin synthase catalyzes the synthesis of cardiolipin by transferring a phosphatidyl group from a second CDP-diacylglycerol to PG. It requires a divalent metal cation cofactor.

Reactions among these elements
1. Dihydroxyacetone phosphate + NADH => Glycerol 3-phosphate + NAD; catalyst: Glycerol-3-phosphate dehydrogenase [NAD(+)], cytoplasmic (GPD1)
2. Decanoyl-CoA + Glycerol 3-phosphate => Coenzyme A + LysoPA(10:0/0:0); catalyst: Glycerol-3-phosphate acyltransferase (GPAM), glycerol-3-phosphate acyltransferase
3. LysoPA(10:0/0:0) + Lauroyl-CoA => Coenzyme A + PA(10:0/12:0); catalyst: 1-Acyl-sn-glycerol-3-phosphate acyltransferase epsilon

Proteins
Glycerol-3-phosphate dehydrogenase [NAD(+)], cytoplasmic (GPD1, P21695); 1-Acyl-sn-glycerol-3-phosphate acyltransferase epsilon (AGPAT5, Q9NUQ2); Phosphatidate cytidylyltransferase 2 (CDS2, O95674); CDP-diacylglycerol--glycerol-3-phosphate 3-phosphatidyltransferase, mitochondrial (PGS1, Q32NB8); Phosphatidylglycerophosphatase and protein-tyrosine phosphatase 1 (PTPMT1, Q8WUK0); Cardiolipin synthase (CRLS1, Q9UJA2); Glycerol-3-phosphate acyltransferase

Genes in the diagram
GPAM

Metabolites
CDP-DG(10:0/12:0); CDP-DG(i-12:0/i-14:0); Coenzyme A; Cytidine monophosphate; Cytidine triphosphate; Decanoyl-CoA; Dihydroxyacetone phosphate; Glycerol 3-phosphate; Hydrogen Ion; Lauroyl-CoA; LysoPA(10:0/0:0); NAD; NADH; PA(10:0/12:0); PG(16:0/16:0); PGP(10:0/12:0); Phosphate; Pyrophosphate; Water

References
PMID 16678169, PMID 21173190, PMID 22409430, PMID 16460752, PMID 24549054, PMID 7772607, PMID 14702039, PMID 17974005